Peptidoglycan biosynthesis in Corynebacterium callunae DSM 20147
Subsystem of Path2Models BMID000000142624, a genome-scale metabolic model of Corynebacterium callunae DSM 20147. It holds 14 reactions and 12 genes.
The model assigns no subsystems; reactions are grouped by the KEGG pathway of their KEGG reaction, so a group may be only a fragment of its pathway. Arrows are two-way because the pipeline did not curate directions.

1. UDP-N-acetylmuramoyl-L-alanyl-D-glutamyl-meso-2,6-diaminoheptanedioate:D-alanyl-D-alanine ligase(ADP-forming), EC 6.3.2.10, 6.3.2.15
   H(+) + UDP-N-acetylmuramoyl-L-alanyl-D-glutamyl-6-carboxy-L-lysyl-D-alanyl-D-alanine + ADP + phosphate <-> UDP-N-acetylmuramoyl-L-alanyl-D-gamma-glutamyl-meso-2,6-diaminoheptanedioate(4-) + ATP + D-alanyl-D-alanine  (intracellular)
   Genes: H924_09100

2. D-alanine:D-alanine ligase (ADP-forming), EC 6.3.2.4
   H(+) + D-alanyl-D-alanine + ADP + phosphate <-> 2 D-alanine zwitterion + ATP  (intracellular)
   Genes: H924_06110

3. UDP-N-acetylmuramoyl-L-alanyl-D-glutamyl-L-lysine:alanyl-D-alanine ligase (ADP-forming), EC 6.3.2.10
   H(+) + ADP + UDP-N-acetyl-alpha-D-muramoyl-L-alanyl-gamma-D-glutamyl-L-lysyl-D-alanyl-D-alanine + phosphate <-> ATP + D-alanyl-D-alanine + UDP-N-acetylmuramoyl-L-alanyl-D-gamma-glutamyl-L-lysine(3-)  (intracellular)
   Genes: H924_09100

4. UDP-N-acetylmuramoyl-L-alanyl-D-glutamate:(L)-meso-2,6-diaminoheptanedioate gamma-ligase (ADP-forming), EC 6.3.2.13
   H(+) + UDP-N-acetylmuramoyl-L-alanyl-D-gamma-glutamyl-meso-2,6-diaminoheptanedioate(4-) + ADP + phosphate <-> ATP + meso-2,6-diaminopimelic acid dizwitterion + UDP-N-acetylmuramoyl-L-alanyl-D-glutamate(4-)  (intracellular)
   Genes: H924_09105

5. UDP-N-acetylmuramoyl-L-alanine:D-glutamate ligase(ADP-forming), EC 6.3.2.9
   H(+) + ADP + phosphate + UDP-N-acetylmuramoyl-L-alanyl-D-glutamate(4-) <-> UDP-N-acetylmuramoyl-L-alaninate(3-) + ATP + D-glutamate  (intracellular)
   Genes: H924_09090

6. UDP-N-acetylmuramate:L-alanine ligase (ADP-forming), EC 6.3.2.8
   H(+) + UDP-N-acetylmuramoyl-L-alaninate(3-) + ADP + phosphate <-> ATP + L-alanine zwitterion + UDP-N-acetyl-alpha-D-muramate  (intracellular)
   Genes: H924_09075

7. UDP-N-acetylmuramate:NADP+ oxidoreductase, EC 1.1.1.158
   H(+) + NADH(2-) + UDP-N-acetyl-3-O-(1-carboxylatovinyl)-alpha-D-glucosamine <-> UDP-N-acetyl-alpha-D-muramate + NAD(+)  (intracellular)
   Genes: H924_01590 or H924_01735

8. UDP-N-acetylmuramate:NADP+ oxidoreductase, EC 1.1.1.158
   H(+) + UDP-N-acetyl-3-O-(1-carboxylatovinyl)-alpha-D-glucosamine + NADPH <-> NADP(+) + UDP-N-acetyl-alpha-D-muramate  (intracellular)
   Genes: H924_01590 or H924_01735

9. undecaprenyl-diphosphate phosphohydrolase, EC 3.6.1.27
   H2O + Undecaprenyl diphosphate <-> H(+) + ditrans,octacis-undecaprenyl phosphate + phosphate  (intracellular)
   Genes: H924_06940

10. UDPMurAc(oyl-L-Ala-D-gamma-Glu-L-Lys-D-Ala-D-Ala):undecaprenyl-phosphate phospho-N-acetylmuramoyl-pentapeptide-transferase, EC 2.7.8.13
   undecaprenyldiphosphonato-N-acetylmuramoyl-L-alanyl-D-gamma-glutamyl-L-lysyl-D-alanyl-D-alanine + UMP(2-) <-> UDP-N-acetyl-alpha-D-muramoyl-L-alanyl-gamma-D-glutamyl-L-lysyl-D-alanyl-D-alanine + ditrans,octacis-undecaprenyl phosphate  (intracellular)
   Genes: H924_09095

11. UDP-N-acetylmuramoyl-L-alanyl-gamma-D-glutamyl-meso-2,6-diaminopimeloyl-D-alanyl-D-alanine:undecaprenyl-phosphate phospho-N-acetylmuramoyl-pentapeptide-transferase, EC 2.7.8.13
   UDP-N-acetylmuramoyl-L-alanyl-D-glutamyl-6-carboxy-L-lysyl-D-alanyl-D-alanine + ditrans,octacis-undecaprenyl phosphate <-> N-acetylmuramoyl-L-alanyl-D-glutamyl-meso-2,6-diaminopimelyl-D-alanyl-D-alanine-diphosphoundecaprenol + UMP(2-)  (intracellular)
   Genes: H924_09095

12. UDP-N-acetyl-D-glucosamine:undecaprenyl-diphospho-N-acetylmuramoyl-L-alanyl-gamma-D-glutamyl-meso-2,6-diaminopimeloyl-D-alanyl-D-alanine 4-beta-N-acetylglucosaminlytransferase, EC 2.4.1.227
   H(+) + N-acetylmuramoyl-L-alanyl-D-glutamyl-meso-2,6-diaminopimelyl-D-alanyl-D-alanine-diphosphoundecaprenyl-N-acetylglucosamine + UDP <-> N-acetylmuramoyl-L-alanyl-D-glutamyl-meso-2,6-diaminopimelyl-D-alanyl-D-alanine-diphosphoundecaprenol + UDP-N-acetyl-alpha-D-glucosamine(2-)  (intracellular)
   Genes: H924_09080

13. Phosphoenolpyruvate:UDP-N-acetyl-D-glucosamine 1-carboxyvinyl-transferase, EC 2.5.1.7
   UDP-N-acetyl-alpha-D-glucosamine(2-) + phosphoenolpyruvate <-> UDP-N-acetyl-3-O-(1-carboxylatovinyl)-alpha-D-glucosamine + phosphate  (intracellular)
   Genes: H924_01585 or H924_10720

14. UDP-N-acetyl-D-glucosamine:N-acetyl-alpha-D-muramyl(oyl-L-Ala-gamma-D-Glu-L-Lys-D-Ala-D-Ala)-diphosphoundecaprenol 4-beta-N-acetylglucosaminlytransferase, EC 2.4.1.227
   H(+) + undecaprenyldiphosphonato-N-acetyl-(N-acetylglucosaminyl)muramoyl-L-alanyl-gamma-D-glutamyl-L-lysyl-D-alanyl-D-alanine + UDP <-> undecaprenyldiphosphonato-N-acetylmuramoyl-L-alanyl-D-gamma-glutamyl-L-lysyl-D-alanyl-D-alanine + UDP-N-acetyl-alpha-D-glucosamine(2-)  (intracellular)
   Genes: H924_09080

Genes: H924_09100, H924_09105, H924_09075, H924_09090, H924_06110, H924_01585, H924_10720, H924_01590, H924_01735, H924_06940, H924_09080, H924_09095